Tyrosine metabolism in an organism or community that the file does not name
Subsystem of nanno_CCMP537_no_underscores (svooss/iSO1949_N_oceanica-GEM), a genome-scale metabolic model of an organism or community that the file does not name. It holds 5 reactions and 6 genes.

1. fumarylacetoacetase
   4-Fumarylacetoacetate + H2O => Acetoacetate + Fumarate + H+  (cytoplasm)
   Genes: evm.model.NODE_4354_length_201559_cov_25.978880.26

2. L-tyrosine:2-oxoglutarate aminotransferase
   2-Oxoglutarate + L-Tyrosine <=> 3-(4-Hydroxyphenyl)pyruvate + L-Glutamate  (cytoplasm)
   Genes: NSV4U004634.m.21771

3. 3-(4-Hydroxyphenyl)pyruvate keto-enol-isomerase, EC 5.3.2.1, 5.3.2.6
   3-(4-Hydroxyphenyl)pyruvate <=> 2-Hydroxy-3-(4-hydroxyphenyl)propenoate  (cytoplasm)
   Genes: evm.model.NODE_8916_length_10508_cov_23.137039.2

4. p-hydroxyphenylpyruvate dioxygenase
   3-(4-Hydroxyphenyl)pyruvate + O2 => CO2 + Homogentisate  (cytoplasm)
   Genes: evm.model.NODE_2177_length_31239_cov_32.154549.5 or NSV4U001396.m.16579

5. homogentisate 1,2-dioxygenase
   Homogentisate + O2 => 4-Maleylacetoacetate + H+  (cytoplasm)
   Genes: evm.model.NODE_2838_length_24726_cov_48.417618.5

Genes: evm.model.NODE_8916_length_10508_cov_23.137039.2, evm.model.NODE_4354_length_201559_cov_25.978880.26, evm.model.NODE_2838_length_24726_cov_48.417618.5, evm.model.NODE_2177_length_31239_cov_32.154549.5, NSV4U001396.m.16579, NSV4U004634.m.21771